Arginine and Proline Metabolism in Mus musculus
Subsystem of iSS1393 (opencobra/cobratoolbox), a genome-scale metabolic model of Mus musculus. It holds 33 reactions and 31 genes.

reaction | equation | compartment | EC | gene rule | PMID
ADMDC: adenosylmethionine decarboxylase | H+ + S-Adenosyl-L-methionine -> CO2 + S-Adenosylmethioninamine | cytosol | 4.1.1.50 | Amd1 | -
ARGDCm: arginine decarboxylase (m) | H+ + L-Arginine -> CO2 + Agmatine | mitochondrion | 4.1.1.19 | Azin2 | -
AGMTm: agmatinase (m) | H2O + Agmatine -> Putrescine + Urea | mitochondrion | 3.5.3.11 | Agmat | -
DPROOp: D-proline oxidase, perixosomal | O2 + D-proline -> H+ + Hydrogen peroxide + 1-pyrroline-2-carboxylate | peroxisome | 1.4.3.3 | Dao | -
G5SADrm: L-glutamate 5-semialdehyde dehydratase, reversible, mitochondrial | L-Glutamate 5-semialdehyde <-> H+ + H2O + 1-Pyrroline-5-carboxylate | mitochondrion | - | - | -
P5CRm: pyrroline-5-carboxylate reductase (m) | 2 H+ + NADPH + 1-Pyrroline-5-carboxylate -> NADP+ + L-Proline | mitochondrion | 1.5.1.2 | Pycr1 or Pycr1 | -
PRO1xm: proline oxidase (NAD), mitochondrial | NAD+ + L-Proline -> 2 H+ + NADH + 1-Pyrroline-5-carboxylate | mitochondrion | 1.5.1.2, 1.5.99.8 | Prodh | -
P5CRxm: pyrroline-5-carboxylate reductase (m) | 2 H+ + NADH + 1-Pyrroline-5-carboxylate -> NAD+ + L-Proline | mitochondrion | 1.5.1.2, 1.5.99.8 | Pycr1 or Pycr1 | -
PROD2m: Proline dehydrogenase (m) | FAD + L-Proline -> H+ + FADH2 + 1-Pyrroline-5-carboxylate | mitochondrion | 1.5.-.-, 1.5.99.8 | Prodh | -
HPROxm: L-hydroxyproline dehydrogenase (NAD), mitochondrial | NAD+ + trans-4-Hydroxy-L-proline -> 2 H+ + NADH + L-1-Pyrroline-3-hydroxy-5-carboxylate | mitochondrion | 1.5.1.12, 1.5.1.2 | Aldh4a1 or Aldh4a1 | -
PHCDm: L-1-pyrroline-3-hydroxy-5-carboxylate dehydrogenase | 2 H2O + NAD+ + L-1-Pyrroline-3-hydroxy-5-carboxylate -> H+ + NADH + L-erythro-4-Hydroxyglutamate | mitochondrion | 1.2.1.88, 1.5.1, 1.5.1.12 | Aldh4a1 or Aldh4a1 | -
4HGLSDm: L-4-hydroxyglutamate semialdehyde dehydrogenase, mitochondrial | H2O + NAD+ + L-4-hydroxyglutamic semialdehyde <-> 2 H+ + NADH + L-erythro-4-Hydroxyglutamate | mitochondrion | 1.2.1, 1.2.1.88 | Aldh4a1 or Aldh4a1 | -
EHGLAT2m: L-erythro-4-Hydroxyglutamate:2-oxoglutarate aminotransferase 2, mitochondrial | L-erythro-4-Hydroxyglutamate + Oxaloacetate -> L-Aspartate + 4-Hydroxy-2-oxoglutarate | mitochondrion | - | Got2 | -
DDPGAm: 2-dehydro-3-deoxy-phosphogluconate aldolase, mitochondrial | 4-Hydroxy-2-oxoglutarate <-> pyruvate + Glyoxylate | mitochondrion | 4.1.3.16, 4.1.3.42 | - | -
EHGLATm: L-erythro-4-Hydroxyglutamate:2-oxoglutarate aminotransferase, mitochondrial | 2-Oxoglutarate + L-erythro-4-Hydroxyglutamate -> L-Glutamate + 4-Hydroxy-2-oxoglutarate | mitochondrion | 2.6.1.23 | Got2 | -
PHCHGSm: L-1-Pyrroline-3-hydroxy-5-carboxylate spontaneous conversion to L-4-Hydroxyglutamate semialdehyde, mitochondrial | H+ + H2O + L-1-Pyrroline-3-hydroxy-5-carboxylate <-> L-4-hydroxyglutamic semialdehyde | mitochondrion | - | - | -
MTAP: 5'-methylthioadenosine phosphorylase | phosphate + 5-Methylthioadenosine -> Adenine + 5-Methylthio-5-deoxy-D-ribose 1-phosphate | cytosol | 2.4.2.28 | Mtap | -
MTRI: 5-methylthioribose-1-phosphate isomerase | 5-Methylthio-5-deoxy-D-ribose 1-phosphate <-> 5-Methylthio-5-deoxy-D-ribulose 1-phosphate | cytosol | 5.3.1.23 | - | -
MDRPD: 5-Methylthio-5-deoxy-D-ribulose 1-phosphate dehydratase | 5-Methylthio-5-deoxy-D-ribulose 1-phosphate -> H2O + 2,3-diketo-5-methylthio-1-phosphopentane | cytosol | 4.2.1.109 | - | -
DKMPPD: 2,3-diketo-5-methylthio-1-phosphopentane degradation reaction | H2O + O2 + 2,3-diketo-5-methylthio-1-phosphopentane -> 2 H+ + phosphate + Formate + 2-keto-4-methylthiobutyrate | cytosol | - | - | -
UNK2: 2-keto-4-methylthiobutyrate transamination | H+ + L-Glutamine + 2-keto-4-methylthiobutyrate -> L-Glutamate + L-Methionine | cytosol | - | - | -
UNK3: 2-keto-4-methylthiobutyrate transamination | L-Glutamate + 2-keto-4-methylthiobutyrate -> 2-Oxoglutarate + L-Methionine | cytosol | 2.6.1.5, 2.6.1.57 | - | -
EHGLAT: L-erythro-4-Hydroxyglutamate:2-oxoglutarate aminotransferase | 2-Oxoglutarate + L-erythro-4-Hydroxyglutamate -> L-Glutamate + 4-Hydroxy-2-oxoglutarate | cytosol | 2.6.1.23 | Got1 | -
NABTNOm: N4-Acetylaminobutanal:NAD+ oxidoreductase (m) | H2O + NAD+ + 4-acetamidobutanal -> 2 H+ + NADH + 4-acetamidobutanoate | mitochondrion | 1.2.1.3 | Aldh4a1 or Aldh2 or Aldh1b1 | -
NOS1: Nitric Oxide Synthase (intermediate forming) | O2 + H+ + NADPH + L-Arginine -> H2O + NADP+ + N-(omega)-Hydroxyarginine | cytosol | 1.14.13.39 | Nos1 or Nos2 or Nos2 or Nos3 | -
NOS2: Nitric Oxide Synthase (NO forming) | 2 O2 + NADPH + 2 N-(omega)-Hydroxyarginine -> 2 H2O + H+ + NADP+ + 2 L-Citrulline + 2 Nitric oxide | cytosol | 1.14.13.39 | Nos1 or Nos2 or Nos2 or Nos3 | -
PRO1x: proline oxidase (L-proline, NAD) | NAD+ + L-Proline -> 2 H+ + NADH + 1-Pyrroline-5-carboxylate | cytosol | 1.5.1.2, 1.5.99.8 | Prodh2 | -
PROAKGOX1r: L-Proline,2-oxoglutarate:oxygen oxidoreductase (4-hydroxylating) (ER) | O2 + 2-Oxoglutarate + L-Proline -> CO2 + trans-4-Hydroxy-L-proline + Succinate | endoplasmic reticulum | 1.14.11, 1.14.11.2 | P4hb or P4ha2 or P4ha1 | -
PROD2: Proline dehydrogenase | FAD + L-Proline -> H+ + FADH2 + 1-Pyrroline-5-carboxylate | cytosol | 1.5.-.-, 1.5.99.8 | Prodh2 | -
PTRCAT1: Putrescine acetyltransferase | Acetyl-CoA + Putrescine -> H+ + CoA + N-acetylputrescinium | cytosol | 2.3.1.57 | Sat2 or Sat1 | -
APRTO2: N-acetylputrescine: oxygen oxireductase (deaminating) | H2O + O2 + N-acetylputrescinium -> Hydrogen peroxide + Ammonium + 4-acetamidobutanal | cytosol | 1.4.3.4 | Maob or Maoa | -
NABTNO: N4-Acetylaminobutanal:NAD+ oxidoreductase | H2O + NAD+ + 4-acetamidobutanal -> 2 H+ + NADH + 4-acetamidobutanoate | cytosol | 1.2.1.3 | Aldh1a2 or Aldh9a1 or Aldh7a1 or Aldh1a1 or Aldh3a2 or Aldh1a2 or Aldh1a2 | -
PTRCOX1: Putrescine:oxygen oxidoreductase (deaminating) | H2O + O2 + Putrescine -> Hydrogen peroxide + Ammonium + 4-Aminobutanal | cytosol | 1.4.3.10, 1.4.3.22, 1.4.3.6 | Aoc2 or Aoc2 or Aoc3 or Aoc1 | -